Cardiolipin Biosynthesis CL(18:0/22:5(7Z,10Z,13Z,16Z,19Z)/18:2(9Z,12Z)/22:5(4Z,7Z,10Z,13Z,16Z)) (SMP0028350, PW029227)

Organism: Homo sapiens
Category: Metabolic

Summary
Cardiolipin (CL) is an important component of the inner mitochondrial membrane where it constitutes about 20% of the total lipid composition. It is essential for the optimal function of numerous enzymes that are involved in mitochondrial energy metabolism. (Wikipedia) Cardiolipin biosynthesis occurs mainly in the mitochondria, but there also exists an alternative synthesis route for CDP-diacylglycerol that takes place in the endoplasmic reticulum. This second route may supplement this pathway. All membrane-localized enzymes are coloured dark green in the image. First, dihydroxyacetone phosphate (or glycerone phosphate) from glycolysis is used by the cytosolic enzyme glycerol-3-phosphate dehydrogenase [NAD(+)] to synthesize sn-glycerol 3-phosphate. Second, the mitochondrial outer membrane enzyme glycerol-3-phosphate acyltransferase esterifies an acyl-group to the sn-1 position of sn-glycerol 3-phosphate to form 1-acyl-sn-glycerol 3-phosphate (lysophosphatidic acid or LPA). Third, the enzyme 1-acyl-sn-glycerol-3-phosphate acyltransferase converts LPA into phosphatidic acid (PA or 1,2-diacyl-sn-glycerol 3-phosphate) by esterifying an acyl-group to the sn-2 position of the glycerol backbone. PA is then transferred to the inner mitochondrial membrane to continue cardiolipin synthesis. Fourth, magnesium-dependent phosphatidate cytidylyltransferase catalyzes the conversion of PA into CDP-diacylglycerol. Fifth, CDP-diacylglycerol--glycerol-3-phosphate 3-phosphatidyltransferase synthesizes phosphatidylglycerophosphate (PGP). Sixth, phosphatidylglycerophosphatase and protein-tyrosine phosphatase dephosphorylates PGP to form phosphatidylglycerol (PG). Last, cardiolipin synthase catalyzes the synthesis of cardiolipin by transferring a phosphatidyl group from a second CDP-diacylglycerol to PG. It requires a divalent metal cation cofactor.

Proteins
Phosphatidate cytidylyltransferase 2 (CDS2, O95674); Cardiolipin synthase (CRLS1, Q9UJA2); CDP-diacylglycerol--glycerol-3-phosphate 3-phosphatidyltransferase, mitochondrial (PGS1, Q32NB8); Glycerol-3-phosphate acyltransferase 1, mitochondrial (GPAM, Q9HCL2); Glycerol-3-phosphate dehydrogenase [NAD(+)], cytoplasmic (GPD1, P21695); Phosphatidylglycerophosphatase and protein-tyrosine phosphatase 1 (PTPMT1, Q8WUK0); 1-acyl-sn-glycerol-3-phosphate acyltransferase epsilon (AGPAT5, Q9NUQ2)

Metabolites
CDP-DG(18:0/22:5(7Z,10Z,13Z,16Z,19Z)); CDP-DG(18:2(9Z,12Z)/22:5(4Z,7Z,10Z,13Z,16Z)); CL(18:0/22:5(7Z,10Z,13Z,16Z,19Z)/18:2(9Z,12Z)/22:5(4Z,7Z,10Z,13Z,16Z)); Clupanodonoyl-CoA; Coenzyme A; Cytidine monophosphate; Cytidine triphosphate; Dihydroxyacetone phosphate; Glycerol 3-phosphate; Hydrogen Ion; LPA(18:0/0:0); NAD; NADH; PA(18:0/22:5(7Z,10Z,13Z,16Z,19Z)); PG(18:0/22:5(7Z,10Z,13Z,16Z,19Z)); PGP(18:0/22:5(7Z,10Z,13Z,16Z,19Z)); Phosphate; Pyrophosphate; Stearoyl-CoA; Water

Steps
1. NADH + Dihydroxyacetone phosphate + Hydrogen Ion => NAD + Glycerol 3-phosphate; enzyme: Glycerol-3-phosphate dehydrogenase [NAD(+)], cytoplasmic (GPD1)
2. Stearoyl-CoA + Glycerol 3-phosphate => Coenzyme A + LPA(18:0/0:0); enzyme: Glycerol-3-phosphate acyltransferase 1, mitochondrial (GPAM)
3. Clupanodonoyl-CoA + LPA(18:0/0:0) => Coenzyme A + PA(18:0/22:5(7Z,10Z,13Z,16Z,19Z)); enzyme: 1-acyl-sn-glycerol-3-phosphate acyltransferase epsilon (AGPAT5)
4. PA(18:0/22:5(7Z,10Z,13Z,16Z,19Z)) + Cytidine triphosphate => CDP-DG(18:0/22:5(7Z,10Z,13Z,16Z,19Z)) + Pyrophosphate; enzyme: Phosphatidate cytidylyltransferase 2 (CDS2); EC 2.7.7.41
5. CDP-DG(18:0/22:5(7Z,10Z,13Z,16Z,19Z)) + Glycerol 3-phosphate => Cytidine monophosphate + PGP(18:0/22:5(7Z,10Z,13Z,16Z,19Z)); enzyme: CDP-diacylglycerol--glycerol-3-phosphate 3-phosphatidyltransferase, mitochondrial (PGS1); EC 2.7.8.5
6. Water + PGP(18:0/22:5(7Z,10Z,13Z,16Z,19Z)) => PG(18:0/22:5(7Z,10Z,13Z,16Z,19Z)) + Phosphate; enzyme: Phosphatidylglycerophosphatase and protein-tyrosine phosphatase 1 (PTPMT1)
7. PG(18:0/22:5(7Z,10Z,13Z,16Z,19Z)) + CDP-DG(18:2(9Z,12Z)/22:5(4Z,7Z,10Z,13Z,16Z)) => Cytidine monophosphate + CL(18:0/22:5(7Z,10Z,13Z,16Z,19Z)/18:2(9Z,12Z)/22:5(4Z,7Z,10Z,13Z,16Z)); enzyme: Cardiolipin synthase (CRLS1)

Linked pathways
Glycolysis via Dihydroxyacetone phosphate

References
PMID 16678169, PMID 21173190, PMID 22409430, PMID 18238778, PMID 16460752, PMID 24549054, PMID 7772607, PMID 14702039, PMID 17974005